Phenylalanine metabolism in Actinobacillus succinogenes (strain ATCC 55618 / 130Z)
Subsystem of Path2Models BMID000000140364, a genome-scale metabolic model of Actinobacillus succinogenes (strain ATCC 55618 / 130Z). It holds 6 reactions and 11 genes.
The model assigns no subsystems; reactions are grouped by the KEGG pathway of their KEGG reaction, so a group may be only a fragment of its pathway. Arrows are two-way because the pipeline did not curate directions.

1. L-Phenylalanine:2-oxoglutarate aminotransferase (MNXR32168_i), EC 2.6.1.1, 2.6.1.24, 2.6.1.42, 2.6.1.5, 2.6.1.57, 2.6.1.58, 2.6.1.60, 2.6.1.7, 2.6.1.9
   2-oxoglutarate + L-phenylalanine ⇌ keto-phenylpyruvate + L-glutamate  (intracellular)
   Genes: Asuc_0633 or Asuc_0923 or Asuc_1574 or MetaCyc_GHDX_1644_MONOMER

2. L-phenylalanine:NAD+ oxidoreductase (deaminating) (MNXR7121_i), EC 1.4.1.20, 1.4.1.9
   H2O + NAD(+) + L-phenylalanine ⇌ H(+) + NADH(2-) + NH4(+) + keto-phenylpyruvate  (intracellular)
   Genes: Asuc_0633 or Asuc_0923 or Asuc_1574

3. acetaldehyde:NAD+ oxidoreductase (CoA-acetylating) (MNXR353_i), EC 1.2.1.10
   H(+) + NADH(2-) + acetyl-CoA(4-) ⇌ CoA + acetaldehyde + NAD(+)  (intracellular)
   Genes: Asuc_0591 or MetaCyc_GHDX_1118_MONOMER

4. Phenylethylalcohol:NAD+ oxidoreductase (MNXR15084_i), EC 1.1.1.1, 1.1.1.90
   H(+) + NADH(2-) + phenylacetaldehyde ⇌ 2-phenylethanol + NAD(+)  (intracellular)
   Genes: MetaCyc_GHDX_171_MONOMER or MetaCyc_GHDX_387_MONOMER or MetaCyc_GHDX_619_MONOMER or MetaCyc_GHDX_1610_MONOMER or MetaCyc_GHDX_2181_MONOMER

5. L-Phenylalanine:oxygen oxidoreductase (deaminating) (MNXR10200_i), EC 1.4.3.2
   H2O + dioxygen + L-phenylalanine ⇌ NH4(+) + keto-phenylpyruvate + hydrogen peroxide  (intracellular)
   Genes: Asuc_0633 or Asuc_0923 or Asuc_1574

6. L-phenylalanine:pyruvate aminotransferase (MNXR8072_i), EC 2.6.1.58
   pyruvate + L-phenylalanine ⇌ keto-phenylpyruvate + L-alanine zwitterion  (intracellular)
   Genes: Asuc_0633 or Asuc_0923 or Asuc_1574

Genes: Asuc_0633, Asuc_0923, Asuc_1574, MetaCyc_GHDX_1644_MONOMER, Asuc_0591, MetaCyc_GHDX_1118_MONOMER, MetaCyc_GHDX_171_MONOMER, MetaCyc_GHDX_387_MONOMER, MetaCyc_GHDX_619_MONOMER, MetaCyc_GHDX_1610_MONOMER, MetaCyc_GHDX_2181_MONOMER